ecYeast9-integrated (HanhanXioyoge/ECOMAP): Transport (part 22 of 38)
Organism: Saccharomyces cerevisiae S288C
5252 reactions and 573 genes.
The model file names no subsystems; reactions are grouped by the subsystem or pathway that their identifiers have in BiGG, VMH, KEGG or MetaCyc, so a group may be only a fragment of its pathway.

2427. MLCL (1-18:0, 2-16:1, 4-16:1):PC (1-16:0, 2-16:1) acyltransferase, mitochondrial membrane, EC 2.3.1.23
   monolysocardiolipin (1-18:0, 2-16:1, 4-16:1) [mitochondrial membrane] + phosphatidylcholine (1-16:0, 2-16:1) [mitochondrial membrane] + 0.363687 prot_Q06510 [cytoplasm] => cardiolipin (1-18:0, 2-16:1, 3-16:1, 4-16:1) [mitochondrial membrane] + 1-acylglycerophosphocholine (16:0) [mitochondrial membrane]
   Genes: TAZ1 [YPR140W]

2428. CL (1-18:0, 2-16:1, 3-16:1, 4-16:1) phospholipase (1-position), mitochondrial membrane, EC 3.5.1.-
   H2O [mitochondrial membrane] + cardiolipin (1-18:0, 2-16:1, 3-16:1, 4-16:1) [mitochondrial membrane] + 0.0897947 prot_P53264 [cytoplasm] => H+ [mitochondrial membrane] + monolysocardiolipin (2-16:1, 3-16:1, 4-16:1) [mitochondrial membrane] + stearate [mitochondrial membrane]
   Genes: CLD1 [YGR110W]

2429. MLCL (1-18:0, 2-16:1, 4-16:1):PC (1-16:0, 2-16:1) acyltransferase, mitochondrial membrane (reversible), EC 2.3.1.23
   cardiolipin (1-18:0, 2-16:1, 3-16:1, 4-16:1) [mitochondrial membrane] + 1-acylglycerophosphocholine (16:0) [mitochondrial membrane] + 0.363687 prot_Q06510 [cytoplasm] => monolysocardiolipin (1-18:0, 2-16:1, 4-16:1) [mitochondrial membrane] + phosphatidylcholine (1-16:0, 2-16:1) [mitochondrial membrane]
   Genes: TAZ1 [YPR140W]

2430. MLCL (1-18:0, 2-16:1, 4-16:1):PC (1-16:1, 2-16:1) acyltransferase, mitochondrial membrane, EC 2.3.1.23
   monolysocardiolipin (1-18:0, 2-16:1, 4-16:1) [mitochondrial membrane] + phosphatidylcholine (1-16:1, 2-16:1) [mitochondrial membrane] + 0.363687 prot_Q06510 [cytoplasm] => cardiolipin (1-18:0, 2-16:1, 3-16:1, 4-16:1) [mitochondrial membrane] + 1-acylglycerophosphocholine (16:1) [mitochondrial membrane]
   Genes: TAZ1 [YPR140W]

2431. MLCL (1-18:0, 2-16:1, 4-16:1):PC (1-16:1, 2-16:1) acyltransferase, mitochondrial membrane (reversible), EC 2.3.1.23
   cardiolipin (1-18:0, 2-16:1, 3-16:1, 4-16:1) [mitochondrial membrane] + 1-acylglycerophosphocholine (16:1) [mitochondrial membrane] + 0.363687 prot_Q06510 [cytoplasm] => monolysocardiolipin (1-18:0, 2-16:1, 4-16:1) [mitochondrial membrane] + phosphatidylcholine (1-16:1, 2-16:1) [mitochondrial membrane]
   Genes: TAZ1 [YPR140W]

2432. MLCL (1-18:0, 2-16:1, 4-16:1):PC (1-18:0, 2-16:1) acyltransferase, mitochondrial membrane, EC 2.3.1.23
   monolysocardiolipin (1-18:0, 2-16:1, 4-16:1) [mitochondrial membrane] + phosphatidylcholine (1-18:0, 2-16:1) [mitochondrial membrane] + 0.363687 prot_Q06510 [cytoplasm] => cardiolipin (1-18:0, 2-16:1, 3-16:1, 4-16:1) [mitochondrial membrane] + 1-acylglycerophosphocholine (18:0) [mitochondrial membrane]
   Genes: TAZ1 [YPR140W]

2433. MLCL (1-18:0, 2-16:1, 4-16:1):PC (1-18:0, 2-16:1) acyltransferase, mitochondrial membrane (reversible), EC 2.3.1.23
   cardiolipin (1-18:0, 2-16:1, 3-16:1, 4-16:1) [mitochondrial membrane] + 1-acylglycerophosphocholine (18:0) [mitochondrial membrane] + 0.363687 prot_Q06510 [cytoplasm] => monolysocardiolipin (1-18:0, 2-16:1, 4-16:1) [mitochondrial membrane] + phosphatidylcholine (1-18:0, 2-16:1) [mitochondrial membrane]
   Genes: TAZ1 [YPR140W]

2434. MLCL (1-18:0, 2-16:1, 4-16:1):PC (1-18:1, 2-16:1) acyltransferase, mitochondrial membrane, EC 2.3.1.23
   monolysocardiolipin (1-18:0, 2-16:1, 4-16:1) [mitochondrial membrane] + phosphatidylcholine (1-18:1, 2-16:1) [mitochondrial membrane] + 0.363687 prot_Q06510 [cytoplasm] => cardiolipin (1-18:0, 2-16:1, 3-16:1, 4-16:1) [mitochondrial membrane] + 1-acylglycerophosphocholine (18:1) [mitochondrial membrane]
   Genes: TAZ1 [YPR140W]

2435. MLCL (1-18:0, 2-16:1, 4-16:1):PC (1-18:1, 2-16:1) acyltransferase, mitochondrial membrane (reversible), EC 2.3.1.23
   cardiolipin (1-18:0, 2-16:1, 3-16:1, 4-16:1) [mitochondrial membrane] + 1-acylglycerophosphocholine (18:1) [mitochondrial membrane] + 0.363687 prot_Q06510 [cytoplasm] => monolysocardiolipin (1-18:0, 2-16:1, 4-16:1) [mitochondrial membrane] + phosphatidylcholine (1-18:1, 2-16:1) [mitochondrial membrane]
   Genes: TAZ1 [YPR140W]

2436. MLCL (1-18:0, 2-16:1, 4-16:1):PC (1-16:0, 2-18:1) acyltransferase, mitochondrial membrane, EC 2.3.1.23
   monolysocardiolipin (1-18:0, 2-16:1, 4-16:1) [mitochondrial membrane] + phosphatidylcholine (1-16:0, 2-18:1) [mitochondrial membrane] + 0.363687 prot_Q06510 [cytoplasm] => cardiolipin (1-18:0, 2-16:1, 3-18:1, 4-16:1) [mitochondrial membrane] + 1-acylglycerophosphocholine (16:0) [mitochondrial membrane]
   Genes: TAZ1 [YPR140W]

2437. MLCL (1-18:0, 2-16:1, 4-16:1):PC (1-16:1, 2-18:1) acyltransferase, mitochondrial membrane (reversible), EC 2.3.1.23
   cardiolipin (1-18:0, 2-16:1, 3-18:1, 4-16:1) [mitochondrial membrane] + 1-acylglycerophosphocholine (16:1) [mitochondrial membrane] + 0.363687 prot_Q06510 [cytoplasm] => monolysocardiolipin (1-18:0, 2-16:1, 4-16:1) [mitochondrial membrane] + phosphatidylcholine (1-16:1, 2-18:1) [mitochondrial membrane]
   Genes: TAZ1 [YPR140W]

2438. MLCL (1-18:0, 2-16:1, 4-16:1):PC (1-16:1, 2-18:1) acyltransferase, mitochondrial membrane, EC 2.3.1.23
   monolysocardiolipin (1-18:0, 2-16:1, 4-16:1) [mitochondrial membrane] + phosphatidylcholine (1-16:1, 2-18:1) [mitochondrial membrane] + 0.363687 prot_Q06510 [cytoplasm] => cardiolipin (1-18:0, 2-16:1, 3-18:1, 4-16:1) [mitochondrial membrane] + 1-acylglycerophosphocholine (16:1) [mitochondrial membrane]
   Genes: TAZ1 [YPR140W]

2439. MLCL (1-18:0, 2-16:1, 4-16:1):PC (1-18:0, 2-18:1) acyltransferase, mitochondrial membrane (reversible), EC 2.3.1.23
   cardiolipin (1-18:0, 2-16:1, 3-18:1, 4-16:1) [mitochondrial membrane] + 1-acylglycerophosphocholine (18:0) [mitochondrial membrane] + 0.363687 prot_Q06510 [cytoplasm] => monolysocardiolipin (1-18:0, 2-16:1, 4-16:1) [mitochondrial membrane] + phosphatidylcholine (1-18:0, 2-18:1) [mitochondrial membrane]
   Genes: TAZ1 [YPR140W]

2440. MLCL (1-18:0, 2-16:1, 4-16:1):PC (1-18:1, 2-18:1) acyltransferase, mitochondrial membrane, EC 2.3.1.23
   monolysocardiolipin (1-18:0, 2-16:1, 4-16:1) [mitochondrial membrane] + phosphatidylcholine (1-18:1, 2-18:1) [mitochondrial membrane] + 0.363687 prot_Q06510 [cytoplasm] => cardiolipin (1-18:0, 2-16:1, 3-18:1, 4-16:1) [mitochondrial membrane] + 1-acylglycerophosphocholine (18:1) [mitochondrial membrane]
   Genes: TAZ1 [YPR140W]

2441. MLCL (1-18:0, 2-16:1, 4-16:1):PC (1-18:1, 2-18:1) acyltransferase, mitochondrial membrane (reversible), EC 2.3.1.23
   cardiolipin (1-18:0, 2-16:1, 3-18:1, 4-16:1) [mitochondrial membrane] + 1-acylglycerophosphocholine (18:1) [mitochondrial membrane] + 0.363687 prot_Q06510 [cytoplasm] => monolysocardiolipin (1-18:0, 2-16:1, 4-16:1) [mitochondrial membrane] + phosphatidylcholine (1-18:1, 2-18:1) [mitochondrial membrane]
   Genes: TAZ1 [YPR140W]

2442. MLCL (1-16:1, 2-16:1, 4-18:1):PC (1-18:1, 2-18:1) acyltransferase, mitochondrial membrane, EC 2.3.1.23
   monolysocardiolipin (1-16:1, 2-16:1, 4-18:1) [mitochondrial membrane] + phosphatidylcholine (1-18:1, 2-18:1) [mitochondrial membrane] + 0.363687 prot_Q06510 [cytoplasm] => 1-acylglycerophosphocholine (18:1) [mitochondrial membrane] + cardiolipin (1-16:1, 2-16:1, 3-18:1, 4-18:1) [mitochondrial membrane]
   Genes: TAZ1 [YPR140W]

2443. MLCL (1-16:1, 2-16:1, 4-18:1):PC (1-18:1, 2-18:1) acyltransferase, mitochondrial membrane (reversible), EC 2.3.1.23
   1-acylglycerophosphocholine (18:1) [mitochondrial membrane] + cardiolipin (1-16:1, 2-16:1, 3-18:1, 4-18:1) [mitochondrial membrane] + 0.363687 prot_Q06510 [cytoplasm] => monolysocardiolipin (1-16:1, 2-16:1, 4-18:1) [mitochondrial membrane] + phosphatidylcholine (1-18:1, 2-18:1) [mitochondrial membrane]
   Genes: TAZ1 [YPR140W]

2444. MLCL (1-16:1, 2-16:1, 4-18:1):PC (1-16:1, 2-18:1) acyltransferase, mitochondrial membrane, EC 2.3.1.23
   monolysocardiolipin (1-16:1, 2-16:1, 4-18:1) [mitochondrial membrane] + phosphatidylcholine (1-16:1, 2-18:1) [mitochondrial membrane] + 0.363687 prot_Q06510 [cytoplasm] => 1-acylglycerophosphocholine (16:1) [mitochondrial membrane] + cardiolipin (1-16:1, 2-16:1, 3-18:1, 4-18:1) [mitochondrial membrane]
   Genes: TAZ1 [YPR140W]

2445. MLCL (1-16:0, 2-16:1, 4-18:1):PC (1-16:1, 2-18:1) acyltransferase, mitochondrial membrane (reversible), EC 2.3.1.23
   1-acylglycerophosphocholine (16:1) [mitochondrial membrane] + cardiolipin (1-16:0, 2-16:1, 3-18:1, 4-18:1) [mitochondrial membrane] + 0.363687 prot_Q06510 [cytoplasm] => monolysocardiolipin (1-16:0, 2-16:1, 4-18:1) [mitochondrial membrane] + phosphatidylcholine (1-16:1, 2-18:1) [mitochondrial membrane]
   Genes: TAZ1 [YPR140W]

2446. MLCL (1-18:0, 2-16:1, 4-18:1):PC (1-16:1, 2-18:1) acyltransferase, mitochondrial membrane, EC 2.3.1.23
   monolysocardiolipin (1-18:0, 2-16:1, 4-18:1) [mitochondrial membrane] + phosphatidylcholine (1-16:1, 2-18:1) [mitochondrial membrane] + 0.363687 prot_Q06510 [cytoplasm] => 1-acylglycerophosphocholine (16:1) [mitochondrial membrane] + cardiolipin (1-18:0, 2-16:1, 3-18:1, 4-18:1) [mitochondrial membrane]
   Genes: TAZ1 [YPR140W]

2447. MLCL (1-16:1, 2-16:1, 4-18:1):PC (1-16:1, 2-18:1) acyltransferase, mitochondrial membrane (reversible), EC 2.3.1.23
   1-acylglycerophosphocholine (16:1) [mitochondrial membrane] + cardiolipin (1-16:1, 2-16:1, 3-18:1, 4-18:1) [mitochondrial membrane] + 0.363687 prot_Q06510 [cytoplasm] => monolysocardiolipin (1-16:1, 2-16:1, 4-18:1) [mitochondrial membrane] + phosphatidylcholine (1-16:1, 2-18:1) [mitochondrial membrane]
   Genes: TAZ1 [YPR140W]

2448. MLCL (1-18:1, 2-16:1, 4-18:1):PC (1-16:1, 2-18:1) acyltransferase, mitochondrial membrane, EC 2.3.1.23
   monolysocardiolipin (1-18:1, 2-16:1, 4-18:1) [mitochondrial membrane] + phosphatidylcholine (1-16:1, 2-18:1) [mitochondrial membrane] + 0.363687 prot_Q06510 [cytoplasm] => 1-acylglycerophosphocholine (16:1) [mitochondrial membrane] + cardiolipin (1-18:1, 2-16:1, 3-18:1, 4-18:1) [mitochondrial membrane]
   Genes: TAZ1 [YPR140W]

2449. MLCL (1-18:0, 2-16:1, 4-18:1):PC (1-16:1, 2-16:1) acyltransferase, mitochondrial membrane (reversible), EC 2.3.1.23
   cardiolipin (1-18:0, 2-16:1, 3-16:1, 4-18:1) [mitochondrial membrane] + 1-acylglycerophosphocholine (16:1) [mitochondrial membrane] + 0.363687 prot_Q06510 [cytoplasm] => monolysocardiolipin (1-18:0, 2-16:1, 4-18:1) [mitochondrial membrane] + phosphatidylcholine (1-16:1, 2-16:1) [mitochondrial membrane]
   Genes: TAZ1 [YPR140W]

2450. MLCL (1-18:0, 2-16:1, 4-18:1):PC (1-16:0, 2-16:1) acyltransferase, mitochondrial membrane, EC 2.3.1.23
   monolysocardiolipin (1-18:0, 2-16:1, 4-18:1) [mitochondrial membrane] + phosphatidylcholine (1-16:0, 2-16:1) [mitochondrial membrane] + 0.363687 prot_Q06510 [cytoplasm] => cardiolipin (1-18:0, 2-16:1, 3-16:1, 4-18:1) [mitochondrial membrane] + 1-acylglycerophosphocholine (16:0) [mitochondrial membrane]
   Genes: TAZ1 [YPR140W]

2451. CL (1-18:0, 2-16:1, 3-16:1, 4-18:1) phospholipase (1-position), mitochondrial membrane, EC 3.5.1.-
   H2O [mitochondrial membrane] + cardiolipin (1-18:0, 2-16:1, 3-16:1, 4-18:1) [mitochondrial membrane] + 0.0897947 prot_P53264 [cytoplasm] => H+ [mitochondrial membrane] + monolysocardiolipin (2-16:1, 3-16:1, 4-18:1) [mitochondrial membrane] + stearate [mitochondrial membrane]
   Genes: CLD1 [YGR110W]

2452. MLCL (1-18:0, 2-16:1, 4-18:1):PC (1-16:0, 2-16:1) acyltransferase, mitochondrial membrane (reversible), EC 2.3.1.23
   cardiolipin (1-18:0, 2-16:1, 3-16:1, 4-18:1) [mitochondrial membrane] + 1-acylglycerophosphocholine (16:0) [mitochondrial membrane] + 0.363687 prot_Q06510 [cytoplasm] => monolysocardiolipin (1-18:0, 2-16:1, 4-18:1) [mitochondrial membrane] + phosphatidylcholine (1-16:0, 2-16:1) [mitochondrial membrane]
   Genes: TAZ1 [YPR140W]

2453. MLCL (1-18:0, 2-16:1, 4-18:1):PC (1-16:1, 2-16:1) acyltransferase, mitochondrial membrane, EC 2.3.1.23
   monolysocardiolipin (1-18:0, 2-16:1, 4-18:1) [mitochondrial membrane] + phosphatidylcholine (1-16:1, 2-16:1) [mitochondrial membrane] + 0.363687 prot_Q06510 [cytoplasm] => cardiolipin (1-18:0, 2-16:1, 3-16:1, 4-18:1) [mitochondrial membrane] + 1-acylglycerophosphocholine (16:1) [mitochondrial membrane]
   Genes: TAZ1 [YPR140W]

2454. MLCL (1-18:0, 2-16:1, 4-18:1):PC (1-18:0, 2-16:1) acyltransferase, mitochondrial membrane (reversible), EC 2.3.1.23
   cardiolipin (1-18:0, 2-16:1, 3-16:1, 4-18:1) [mitochondrial membrane] + 1-acylglycerophosphocholine (18:0) [mitochondrial membrane] + 0.363687 prot_Q06510 [cytoplasm] => monolysocardiolipin (1-18:0, 2-16:1, 4-18:1) [mitochondrial membrane] + phosphatidylcholine (1-18:0, 2-16:1) [mitochondrial membrane]
   Genes: TAZ1 [YPR140W]

2455. MLCL (1-18:0, 2-16:1, 4-18:1):PC (1-18:0, 2-16:1) acyltransferase, mitochondrial membrane, EC 2.3.1.23
   monolysocardiolipin (1-18:0, 2-16:1, 4-18:1) [mitochondrial membrane] + phosphatidylcholine (1-18:0, 2-16:1) [mitochondrial membrane] + 0.363687 prot_Q06510 [cytoplasm] => cardiolipin (1-18:0, 2-16:1, 3-16:1, 4-18:1) [mitochondrial membrane] + 1-acylglycerophosphocholine (18:0) [mitochondrial membrane]
   Genes: TAZ1 [YPR140W]

2456. MLCL (1-18:0, 2-16:1, 4-18:1):PC (1-18:1, 2-16:1) acyltransferase, mitochondrial membrane (reversible), EC 2.3.1.23
   cardiolipin (1-18:0, 2-16:1, 3-16:1, 4-18:1) [mitochondrial membrane] + 1-acylglycerophosphocholine (18:1) [mitochondrial membrane] + 0.363687 prot_Q06510 [cytoplasm] => monolysocardiolipin (1-18:0, 2-16:1, 4-18:1) [mitochondrial membrane] + phosphatidylcholine (1-18:1, 2-16:1) [mitochondrial membrane]
   Genes: TAZ1 [YPR140W]

2457. MLCL (1-18:0, 2-16:1, 4-18:1):PC (1-18:1, 2-16:1) acyltransferase, mitochondrial membrane, EC 2.3.1.23
   monolysocardiolipin (1-18:0, 2-16:1, 4-18:1) [mitochondrial membrane] + phosphatidylcholine (1-18:1, 2-16:1) [mitochondrial membrane] + 0.363687 prot_Q06510 [cytoplasm] => cardiolipin (1-18:0, 2-16:1, 3-16:1, 4-18:1) [mitochondrial membrane] + 1-acylglycerophosphocholine (18:1) [mitochondrial membrane]
   Genes: TAZ1 [YPR140W]

2458. cardiolipin (1-18:0, 2-16:1, 3-16:1, 4-18:1) [mitochondrial membrane] SLIME rxn
   cardiolipin (1-18:0, 2-16:1, 3-16:1, 4-18:1) [mitochondrial membrane] => 1.40393 cardiolipin backbone [mitochondrial membrane] + 0.508826 C16:1 chain [cytoplasm] + 0.284483 C18:0 chain [cytoplasm] + 0.282467 C18:1 chain [cytoplasm]

2459. MLCL (1-18:0, 2-16:1, 4-18:1):PC (1-18:1, 2-18:1) acyltransferase, mitochondrial membrane (reversible), EC 2.3.1.23
   1-acylglycerophosphocholine (18:1) [mitochondrial membrane] + cardiolipin (1-18:0, 2-16:1, 3-18:1, 4-18:1) [mitochondrial membrane] + 0.363687 prot_Q06510 [cytoplasm] => monolysocardiolipin (1-18:0, 2-16:1, 4-18:1) [mitochondrial membrane] + phosphatidylcholine (1-18:1, 2-18:1) [mitochondrial membrane]
   Genes: TAZ1 [YPR140W]

2460. MLCL (1-18:0, 2-16:1, 4-18:1):PC (1-16:0, 2-18:1) acyltransferase, mitochondrial membrane, EC 2.3.1.23
   monolysocardiolipin (1-18:0, 2-16:1, 4-18:1) [mitochondrial membrane] + phosphatidylcholine (1-16:0, 2-18:1) [mitochondrial membrane] + 0.363687 prot_Q06510 [cytoplasm] => 1-acylglycerophosphocholine (16:0) [mitochondrial membrane] + cardiolipin (1-18:0, 2-16:1, 3-18:1, 4-18:1) [mitochondrial membrane]
   Genes: TAZ1 [YPR140W]

2461. MLCL (1-16:1, 2-16:1, 4-18:1):PC (1-16:0, 2-18:1) acyltransferase, mitochondrial membrane (reversible), EC 2.3.1.23
   1-acylglycerophosphocholine (16:0) [mitochondrial membrane] + cardiolipin (1-16:1, 2-16:1, 3-18:1, 4-18:1) [mitochondrial membrane] + 0.363687 prot_Q06510 [cytoplasm] => monolysocardiolipin (1-16:1, 2-16:1, 4-18:1) [mitochondrial membrane] + phosphatidylcholine (1-16:0, 2-18:1) [mitochondrial membrane]
   Genes: TAZ1 [YPR140W]

2462. MLCL (1-16:0, 2-18:1, 4-16:1):PC (1-16:0, 2-18:1) acyltransferase, mitochondrial membrane, EC 2.3.1.23
   monolysocardiolipin (1-16:0, 2-18:1, 4-16:1) [mitochondrial membrane] + phosphatidylcholine (1-16:0, 2-18:1) [mitochondrial membrane] + 0.363687 prot_Q06510 [cytoplasm] => cardiolipin (1-16:0, 2-18:1, 3-18:1, 4-16:1) [mitochondrial membrane] + 1-acylglycerophosphocholine (16:0) [mitochondrial membrane]
   Genes: TAZ1 [YPR140W]

2463. CL (1-16:0, 2-18:1, 3-18:1, 4-16:1) phospholipase (1-position), mitochondrial membrane, EC 3.5.1.-
   H2O [mitochondrial membrane] + cardiolipin (1-16:0, 2-18:1, 3-18:1, 4-16:1) [mitochondrial membrane] + 0.0897947 prot_P53264 [cytoplasm] => H+ [mitochondrial membrane] + palmitate [mitochondrial membrane] + monolysocardiolipin (2-18:1, 3-18:1, 4-16:1) [mitochondrial membrane]
   Genes: CLD1 [YGR110W]

2464. MLCL (1-16:0, 2-18:1, 4-16:1):PC (1-16:0, 2-18:1) acyltransferase, mitochondrial membrane (reversible), EC 2.3.1.23
   cardiolipin (1-16:0, 2-18:1, 3-18:1, 4-16:1) [mitochondrial membrane] + 1-acylglycerophosphocholine (16:0) [mitochondrial membrane] + 0.363687 prot_Q06510 [cytoplasm] => monolysocardiolipin (1-16:0, 2-18:1, 4-16:1) [mitochondrial membrane] + phosphatidylcholine (1-16:0, 2-18:1) [mitochondrial membrane]
   Genes: TAZ1 [YPR140W]

2465. MLCL (1-16:0, 2-18:1, 4-16:1):PC (1-16:0, 2-16:1) acyltransferase, mitochondrial membrane, EC 2.3.1.23
   monolysocardiolipin (1-16:0, 2-18:1, 4-16:1) [mitochondrial membrane] + phosphatidylcholine (1-16:0, 2-16:1) [mitochondrial membrane] + 0.363687 prot_Q06510 [cytoplasm] => cardiolipin (1-16:0, 2-18:1, 3-16:1, 4-16:1) [mitochondrial membrane] + 1-acylglycerophosphocholine (16:0) [mitochondrial membrane]
   Genes: TAZ1 [YPR140W]

2466. CL (1-16:0, 2-18:1, 3-16:1, 4-16:1) phospholipase (1-position), mitochondrial membrane, EC 3.5.1.-
   H2O [mitochondrial membrane] + cardiolipin (1-16:0, 2-18:1, 3-16:1, 4-16:1) [mitochondrial membrane] + 0.0897947 prot_P53264 [cytoplasm] => H+ [mitochondrial membrane] + palmitate [mitochondrial membrane] + monolysocardiolipin (2-18:1, 3-16:1, 4-16:1) [mitochondrial membrane]
   Genes: CLD1 [YGR110W]

2467. MLCL (1-16:0, 2-18:1, 4-16:1):PC (1-16:0, 2-16:1) acyltransferase, mitochondrial membrane (reversible), EC 2.3.1.23
   cardiolipin (1-16:0, 2-18:1, 3-16:1, 4-16:1) [mitochondrial membrane] + 1-acylglycerophosphocholine (16:0) [mitochondrial membrane] + 0.363687 prot_Q06510 [cytoplasm] => monolysocardiolipin (1-16:0, 2-18:1, 4-16:1) [mitochondrial membrane] + phosphatidylcholine (1-16:0, 2-16:1) [mitochondrial membrane]
   Genes: TAZ1 [YPR140W]

2468. MLCL (1-16:0, 2-18:1, 4-16:1):PC (1-16:1, 2-16:1) acyltransferase, mitochondrial membrane, EC 2.3.1.23
   monolysocardiolipin (1-16:0, 2-18:1, 4-16:1) [mitochondrial membrane] + phosphatidylcholine (1-16:1, 2-16:1) [mitochondrial membrane] + 0.363687 prot_Q06510 [cytoplasm] => cardiolipin (1-16:0, 2-18:1, 3-16:1, 4-16:1) [mitochondrial membrane] + 1-acylglycerophosphocholine (16:1) [mitochondrial membrane]
   Genes: TAZ1 [YPR140W]

2469. MLCL (1-16:0, 2-18:1, 4-16:1):PC (1-16:1, 2-16:1) acyltransferase, mitochondrial membrane (reversible), EC 2.3.1.23
   cardiolipin (1-16:0, 2-18:1, 3-16:1, 4-16:1) [mitochondrial membrane] + 1-acylglycerophosphocholine (16:1) [mitochondrial membrane] + 0.363687 prot_Q06510 [cytoplasm] => monolysocardiolipin (1-16:0, 2-18:1, 4-16:1) [mitochondrial membrane] + phosphatidylcholine (1-16:1, 2-16:1) [mitochondrial membrane]
   Genes: TAZ1 [YPR140W]

2470. MLCL (1-16:0, 2-18:1, 4-16:1):PC (1-18:0, 2-16:1) acyltransferase, mitochondrial membrane, EC 2.3.1.23
   monolysocardiolipin (1-16:0, 2-18:1, 4-16:1) [mitochondrial membrane] + phosphatidylcholine (1-18:0, 2-16:1) [mitochondrial membrane] + 0.363687 prot_Q06510 [cytoplasm] => cardiolipin (1-16:0, 2-18:1, 3-16:1, 4-16:1) [mitochondrial membrane] + 1-acylglycerophosphocholine (18:0) [mitochondrial membrane]
   Genes: TAZ1 [YPR140W]

2471. MLCL (1-16:0, 2-18:1, 4-16:1):PC (1-18:0, 2-16:1) acyltransferase, mitochondrial membrane (reversible), EC 2.3.1.23
   cardiolipin (1-16:0, 2-18:1, 3-16:1, 4-16:1) [mitochondrial membrane] + 1-acylglycerophosphocholine (18:0) [mitochondrial membrane] + 0.363687 prot_Q06510 [cytoplasm] => monolysocardiolipin (1-16:0, 2-18:1, 4-16:1) [mitochondrial membrane] + phosphatidylcholine (1-18:0, 2-16:1) [mitochondrial membrane]
   Genes: TAZ1 [YPR140W]

2472. MLCL (1-16:0, 2-18:1, 4-16:1):PC (1-18:1, 2-16:1) acyltransferase, mitochondrial membrane, EC 2.3.1.23
   monolysocardiolipin (1-16:0, 2-18:1, 4-16:1) [mitochondrial membrane] + phosphatidylcholine (1-18:1, 2-16:1) [mitochondrial membrane] + 0.363687 prot_Q06510 [cytoplasm] => cardiolipin (1-16:0, 2-18:1, 3-16:1, 4-16:1) [mitochondrial membrane] + 1-acylglycerophosphocholine (18:1) [mitochondrial membrane]
   Genes: TAZ1 [YPR140W]

2473. MLCL (1-16:0, 2-18:1, 4-16:1):PC (1-18:1, 2-16:1) acyltransferase, mitochondrial membrane (reversible), EC 2.3.1.23
   cardiolipin (1-16:0, 2-18:1, 3-16:1, 4-16:1) [mitochondrial membrane] + 1-acylglycerophosphocholine (18:1) [mitochondrial membrane] + 0.363687 prot_Q06510 [cytoplasm] => monolysocardiolipin (1-16:0, 2-18:1, 4-16:1) [mitochondrial membrane] + phosphatidylcholine (1-18:1, 2-16:1) [mitochondrial membrane]
   Genes: TAZ1 [YPR140W]

2474. MLCL (1-16:0, 2-18:1, 4-16:1):PC (1-16:1, 2-18:1) acyltransferase, mitochondrial membrane, EC 2.3.1.23
   monolysocardiolipin (1-16:0, 2-18:1, 4-16:1) [mitochondrial membrane] + phosphatidylcholine (1-16:1, 2-18:1) [mitochondrial membrane] + 0.363687 prot_Q06510 [cytoplasm] => cardiolipin (1-16:0, 2-18:1, 3-18:1, 4-16:1) [mitochondrial membrane] + 1-acylglycerophosphocholine (16:1) [mitochondrial membrane]
   Genes: TAZ1 [YPR140W]

2475. MLCL (1-16:0, 2-18:1, 4-16:1):PC (1-16:1, 2-18:1) acyltransferase, mitochondrial membrane (reversible), EC 2.3.1.23
   cardiolipin (1-16:0, 2-18:1, 3-18:1, 4-16:1) [mitochondrial membrane] + 1-acylglycerophosphocholine (16:1) [mitochondrial membrane] + 0.363687 prot_Q06510 [cytoplasm] => monolysocardiolipin (1-16:0, 2-18:1, 4-16:1) [mitochondrial membrane] + phosphatidylcholine (1-16:1, 2-18:1) [mitochondrial membrane]
   Genes: TAZ1 [YPR140W]

2476. MLCL (1-16:0, 2-18:1, 4-16:1):PC (1-18:0, 2-18:1) acyltransferase, mitochondrial membrane, EC 2.3.1.23
   monolysocardiolipin (1-16:0, 2-18:1, 4-16:1) [mitochondrial membrane] + phosphatidylcholine (1-18:0, 2-18:1) [mitochondrial membrane] + 0.363687 prot_Q06510 [cytoplasm] => cardiolipin (1-16:0, 2-18:1, 3-18:1, 4-16:1) [mitochondrial membrane] + 1-acylglycerophosphocholine (18:0) [mitochondrial membrane]
   Genes: TAZ1 [YPR140W]

2477. MLCL (1-16:0, 2-18:1, 4-16:1):PC (1-18:0, 2-18:1) acyltransferase, mitochondrial membrane (reversible), EC 2.3.1.23
   cardiolipin (1-16:0, 2-18:1, 3-18:1, 4-16:1) [mitochondrial membrane] + 1-acylglycerophosphocholine (18:0) [mitochondrial membrane] + 0.363687 prot_Q06510 [cytoplasm] => monolysocardiolipin (1-16:0, 2-18:1, 4-16:1) [mitochondrial membrane] + phosphatidylcholine (1-18:0, 2-18:1) [mitochondrial membrane]
   Genes: TAZ1 [YPR140W]

2478. MLCL (1-16:0, 2-18:1, 4-16:1):PC (1-18:1, 2-18:1) acyltransferase, mitochondrial membrane, EC 2.3.1.23
   monolysocardiolipin (1-16:0, 2-18:1, 4-16:1) [mitochondrial membrane] + phosphatidylcholine (1-18:1, 2-18:1) [mitochondrial membrane] + 0.363687 prot_Q06510 [cytoplasm] => cardiolipin (1-16:0, 2-18:1, 3-18:1, 4-16:1) [mitochondrial membrane] + 1-acylglycerophosphocholine (18:1) [mitochondrial membrane]
   Genes: TAZ1 [YPR140W]

2479. MLCL (1-16:0, 2-18:1, 4-16:1):PC (1-18:1, 2-18:1) acyltransferase, mitochondrial membrane (reversible), EC 2.3.1.23
   cardiolipin (1-16:0, 2-18:1, 3-18:1, 4-16:1) [mitochondrial membrane] + 1-acylglycerophosphocholine (18:1) [mitochondrial membrane] + 0.363687 prot_Q06510 [cytoplasm] => monolysocardiolipin (1-16:0, 2-18:1, 4-16:1) [mitochondrial membrane] + phosphatidylcholine (1-18:1, 2-18:1) [mitochondrial membrane]
   Genes: TAZ1 [YPR140W]

2480. MLCL (1-18:0, 2-16:1, 4-18:1):PC (1-18:1, 2-18:1) acyltransferase, mitochondrial membrane, EC 2.3.1.23
   monolysocardiolipin (1-18:0, 2-16:1, 4-18:1) [mitochondrial membrane] + phosphatidylcholine (1-18:1, 2-18:1) [mitochondrial membrane] + 0.363687 prot_Q06510 [cytoplasm] => 1-acylglycerophosphocholine (18:1) [mitochondrial membrane] + cardiolipin (1-18:0, 2-16:1, 3-18:1, 4-18:1) [mitochondrial membrane]
   Genes: TAZ1 [YPR140W]

2481. MLCL (1-18:1, 2-16:1, 4-18:1):PC (1-18:1, 2-18:1) acyltransferase, mitochondrial membrane (reversible), EC 2.3.1.23
   1-acylglycerophosphocholine (18:1) [mitochondrial membrane] + cardiolipin (1-18:1, 2-16:1, 3-18:1, 4-18:1) [mitochondrial membrane] + 0.363687 prot_Q06510 [cytoplasm] => monolysocardiolipin (1-18:1, 2-16:1, 4-18:1) [mitochondrial membrane] + phosphatidylcholine (1-18:1, 2-18:1) [mitochondrial membrane]
   Genes: TAZ1 [YPR140W]

2482. MLCL (1-18:1, 2-16:1, 4-18:1):PC (1-18:0, 2-18:1) acyltransferase, mitochondrial membrane, EC 2.3.1.23
   monolysocardiolipin (1-18:1, 2-16:1, 4-18:1) [mitochondrial membrane] + phosphatidylcholine (1-18:0, 2-18:1) [mitochondrial membrane] + 0.363687 prot_Q06510 [cytoplasm] => 1-acylglycerophosphocholine (18:0) [mitochondrial membrane] + cardiolipin (1-18:1, 2-16:1, 3-18:1, 4-18:1) [mitochondrial membrane]
   Genes: TAZ1 [YPR140W]

2483. MLCL (1-16:0, 2-16:1, 4-18:1):PC (1-18:0, 2-18:1) acyltransferase, mitochondrial membrane (reversible), EC 2.3.1.23
   1-acylglycerophosphocholine (18:0) [mitochondrial membrane] + cardiolipin (1-16:0, 2-16:1, 3-18:1, 4-18:1) [mitochondrial membrane] + 0.363687 prot_Q06510 [cytoplasm] => monolysocardiolipin (1-16:0, 2-16:1, 4-18:1) [mitochondrial membrane] + phosphatidylcholine (1-18:0, 2-18:1) [mitochondrial membrane]
   Genes: TAZ1 [YPR140W]

2484. MLCL (1-18:0, 2-16:1, 4-18:1):PC (1-18:0, 2-18:1) acyltransferase, mitochondrial membrane, EC 2.3.1.23
   monolysocardiolipin (1-18:0, 2-16:1, 4-18:1) [mitochondrial membrane] + phosphatidylcholine (1-18:0, 2-18:1) [mitochondrial membrane] + 0.363687 prot_Q06510 [cytoplasm] => 1-acylglycerophosphocholine (18:0) [mitochondrial membrane] + cardiolipin (1-18:0, 2-16:1, 3-18:1, 4-18:1) [mitochondrial membrane]
   Genes: TAZ1 [YPR140W]

2485. MLCL (1-16:1, 2-16:1, 4-18:1):PC (1-18:0, 2-18:1) acyltransferase, mitochondrial membrane (reversible), EC 2.3.1.23
   1-acylglycerophosphocholine (18:0) [mitochondrial membrane] + cardiolipin (1-16:1, 2-16:1, 3-18:1, 4-18:1) [mitochondrial membrane] + 0.363687 prot_Q06510 [cytoplasm] => monolysocardiolipin (1-16:1, 2-16:1, 4-18:1) [mitochondrial membrane] + phosphatidylcholine (1-18:0, 2-18:1) [mitochondrial membrane]
   Genes: TAZ1 [YPR140W]

2486. MLCL (1-16:0, 2-18:1, 4-18:1):PC (1-18:0, 2-18:1) acyltransferase, mitochondrial membrane, EC 2.3.1.23
   monolysocardiolipin (1-16:0, 2-18:1, 4-18:1) [mitochondrial membrane] + phosphatidylcholine (1-18:0, 2-18:1) [mitochondrial membrane] + 0.363687 prot_Q06510 [cytoplasm] => 1-acylglycerophosphocholine (18:0) [mitochondrial membrane] + cardiolipin (1-16:0, 2-18:1, 3-18:1, 4-18:1) [mitochondrial membrane]
   Genes: TAZ1 [YPR140W]

2487. MLCL (1-18:0, 2-16:1, 4-18:1):PC (1-18:0, 2-18:1) acyltransferase, mitochondrial membrane (reversible), EC 2.3.1.23
   1-acylglycerophosphocholine (18:0) [mitochondrial membrane] + cardiolipin (1-18:0, 2-16:1, 3-18:1, 4-18:1) [mitochondrial membrane] + 0.363687 prot_Q06510 [cytoplasm] => monolysocardiolipin (1-18:0, 2-16:1, 4-18:1) [mitochondrial membrane] + phosphatidylcholine (1-18:0, 2-18:1) [mitochondrial membrane]
   Genes: TAZ1 [YPR140W]

2488. MLCL (1-16:1, 2-18:1, 4-18:1):PC (1-18:0, 2-18:1) acyltransferase, mitochondrial membrane, EC 2.3.1.23
   monolysocardiolipin (1-16:1, 2-18:1, 4-18:1) [mitochondrial membrane] + phosphatidylcholine (1-18:0, 2-18:1) [mitochondrial membrane] + 0.363687 prot_Q06510 [cytoplasm] => 1-acylglycerophosphocholine (18:0) [mitochondrial membrane] + cardiolipin (1-16:1, 2-18:1, 3-18:1, 4-18:1) [mitochondrial membrane]
   Genes: TAZ1 [YPR140W]

2489. MLCL (1-18:1, 2-16:1, 4-18:1):PC (1-18:0, 2-18:1) acyltransferase, mitochondrial membrane (reversible), EC 2.3.1.23
   1-acylglycerophosphocholine (18:0) [mitochondrial membrane] + cardiolipin (1-18:1, 2-16:1, 3-18:1, 4-18:1) [mitochondrial membrane] + 0.363687 prot_Q06510 [cytoplasm] => monolysocardiolipin (1-18:1, 2-16:1, 4-18:1) [mitochondrial membrane] + phosphatidylcholine (1-18:0, 2-18:1) [mitochondrial membrane]
   Genes: TAZ1 [YPR140W]

2490. MLCL (1-18:1, 2-16:1, 4-18:1):PC (1-18:1, 2-18:1) acyltransferase, mitochondrial membrane, EC 2.3.1.23
   monolysocardiolipin (1-18:1, 2-16:1, 4-18:1) [mitochondrial membrane] + phosphatidylcholine (1-18:1, 2-18:1) [mitochondrial membrane] + 0.363687 prot_Q06510 [cytoplasm] => 1-acylglycerophosphocholine (18:1) [mitochondrial membrane] + cardiolipin (1-18:1, 2-16:1, 3-18:1, 4-18:1) [mitochondrial membrane]
   Genes: TAZ1 [YPR140W]

2491. MLCL (1-16:0, 2-18:1, 4-18:1):PC (1-18:1, 2-16:1) acyltransferase, mitochondrial membrane (reversible), EC 2.3.1.23
   cardiolipin (1-16:0, 2-18:1, 3-16:1, 4-18:1) [mitochondrial membrane] + 1-acylglycerophosphocholine (18:1) [mitochondrial membrane] + 0.363687 prot_Q06510 [cytoplasm] => monolysocardiolipin (1-16:0, 2-18:1, 4-18:1) [mitochondrial membrane] + phosphatidylcholine (1-18:1, 2-16:1) [mitochondrial membrane]
   Genes: TAZ1 [YPR140W]

2492. MLCL (1-16:0, 2-18:1, 4-18:1):PC (1-16:0, 2-16:1) acyltransferase, mitochondrial membrane, EC 2.3.1.23
   monolysocardiolipin (1-16:0, 2-18:1, 4-18:1) [mitochondrial membrane] + phosphatidylcholine (1-16:0, 2-16:1) [mitochondrial membrane] + 0.363687 prot_Q06510 [cytoplasm] => cardiolipin (1-16:0, 2-18:1, 3-16:1, 4-18:1) [mitochondrial membrane] + 1-acylglycerophosphocholine (16:0) [mitochondrial membrane]
   Genes: TAZ1 [YPR140W]

2493. CL (1-16:0, 2-18:1, 3-16:1, 4-18:1) phospholipase (1-position), mitochondrial membrane, EC 3.5.1.-
   H2O [mitochondrial membrane] + cardiolipin (1-16:0, 2-18:1, 3-16:1, 4-18:1) [mitochondrial membrane] + 0.0897947 prot_P53264 [cytoplasm] => H+ [mitochondrial membrane] + palmitate [mitochondrial membrane] + monolysocardiolipin (2-18:1, 3-16:1, 4-18:1) [mitochondrial membrane]
   Genes: CLD1 [YGR110W]

2494. MLCL (1-16:0, 2-18:1, 4-18:1):PC (1-16:0, 2-16:1) acyltransferase, mitochondrial membrane (reversible), EC 2.3.1.23
   cardiolipin (1-16:0, 2-18:1, 3-16:1, 4-18:1) [mitochondrial membrane] + 1-acylglycerophosphocholine (16:0) [mitochondrial membrane] + 0.363687 prot_Q06510 [cytoplasm] => monolysocardiolipin (1-16:0, 2-18:1, 4-18:1) [mitochondrial membrane] + phosphatidylcholine (1-16:0, 2-16:1) [mitochondrial membrane]
   Genes: TAZ1 [YPR140W]

2495. MLCL (1-16:0, 2-18:1, 4-18:1):PC (1-16:1, 2-16:1) acyltransferase, mitochondrial membrane, EC 2.3.1.23
   monolysocardiolipin (1-16:0, 2-18:1, 4-18:1) [mitochondrial membrane] + phosphatidylcholine (1-16:1, 2-16:1) [mitochondrial membrane] + 0.363687 prot_Q06510 [cytoplasm] => cardiolipin (1-16:0, 2-18:1, 3-16:1, 4-18:1) [mitochondrial membrane] + 1-acylglycerophosphocholine (16:1) [mitochondrial membrane]
   Genes: TAZ1 [YPR140W]

2496. MLCL (1-16:0, 2-18:1, 4-18:1):PC (1-16:1, 2-16:1) acyltransferase, mitochondrial membrane (reversible), EC 2.3.1.23
   cardiolipin (1-16:0, 2-18:1, 3-16:1, 4-18:1) [mitochondrial membrane] + 1-acylglycerophosphocholine (16:1) [mitochondrial membrane] + 0.363687 prot_Q06510 [cytoplasm] => monolysocardiolipin (1-16:0, 2-18:1, 4-18:1) [mitochondrial membrane] + phosphatidylcholine (1-16:1, 2-16:1) [mitochondrial membrane]
   Genes: TAZ1 [YPR140W]

2497. MLCL (1-16:0, 2-18:1, 4-18:1):PC (1-18:0, 2-16:1) acyltransferase, mitochondrial membrane, EC 2.3.1.23
   monolysocardiolipin (1-16:0, 2-18:1, 4-18:1) [mitochondrial membrane] + phosphatidylcholine (1-18:0, 2-16:1) [mitochondrial membrane] + 0.363687 prot_Q06510 [cytoplasm] => cardiolipin (1-16:0, 2-18:1, 3-16:1, 4-18:1) [mitochondrial membrane] + 1-acylglycerophosphocholine (18:0) [mitochondrial membrane]
   Genes: TAZ1 [YPR140W]

2498. MLCL (1-16:0, 2-18:1, 4-18:1):PC (1-18:0, 2-16:1) acyltransferase, mitochondrial membrane (reversible), EC 2.3.1.23
   cardiolipin (1-16:0, 2-18:1, 3-16:1, 4-18:1) [mitochondrial membrane] + 1-acylglycerophosphocholine (18:0) [mitochondrial membrane] + 0.363687 prot_Q06510 [cytoplasm] => monolysocardiolipin (1-16:0, 2-18:1, 4-18:1) [mitochondrial membrane] + phosphatidylcholine (1-18:0, 2-16:1) [mitochondrial membrane]
   Genes: TAZ1 [YPR140W]

2499. MLCL (1-16:0, 2-18:1, 4-18:1):PC (1-18:1, 2-16:1) acyltransferase, mitochondrial membrane, EC 2.3.1.23
   monolysocardiolipin (1-16:0, 2-18:1, 4-18:1) [mitochondrial membrane] + phosphatidylcholine (1-18:1, 2-16:1) [mitochondrial membrane] + 0.363687 prot_Q06510 [cytoplasm] => cardiolipin (1-16:0, 2-18:1, 3-16:1, 4-18:1) [mitochondrial membrane] + 1-acylglycerophosphocholine (18:1) [mitochondrial membrane]
   Genes: TAZ1 [YPR140W]

2500. cardiolipin (1-16:0, 2-18:1, 3-16:1, 4-18:1) [mitochondrial membrane] SLIME rxn
   cardiolipin (1-16:0, 2-18:1, 3-16:1, 4-18:1) [mitochondrial membrane] => 1.40393 cardiolipin backbone [mitochondrial membrane] + 0.256429 C16:0 chain [cytoplasm] + 0.254413 C16:1 chain [cytoplasm] + 0.564934 C18:1 chain [cytoplasm]

2501. MLCL (1-16:0, 2-18:1, 4-18:1):PC (1-18:1, 2-18:1) acyltransferase, mitochondrial membrane (reversible), EC 2.3.1.23
   1-acylglycerophosphocholine (18:1) [mitochondrial membrane] + cardiolipin (1-16:0, 2-18:1, 3-18:1, 4-18:1) [mitochondrial membrane] + 0.363687 prot_Q06510 [cytoplasm] => monolysocardiolipin (1-16:0, 2-18:1, 4-18:1) [mitochondrial membrane] + phosphatidylcholine (1-18:1, 2-18:1) [mitochondrial membrane]
   Genes: TAZ1 [YPR140W]

2502. MLCL (1-16:0, 2-18:1, 4-18:1):PC (1-16:0, 2-18:1) acyltransferase, mitochondrial membrane, EC 2.3.1.23
   monolysocardiolipin (1-16:0, 2-18:1, 4-18:1) [mitochondrial membrane] + phosphatidylcholine (1-16:0, 2-18:1) [mitochondrial membrane] + 0.363687 prot_Q06510 [cytoplasm] => 1-acylglycerophosphocholine (16:0) [mitochondrial membrane] + cardiolipin (1-16:0, 2-18:1, 3-18:1, 4-18:1) [mitochondrial membrane]
   Genes: TAZ1 [YPR140W]

2503. MLCL (1-18:0, 2-16:1, 4-18:1):PC (1-16:0, 2-18:1) acyltransferase, mitochondrial membrane (reversible), EC 2.3.1.23
   1-acylglycerophosphocholine (16:0) [mitochondrial membrane] + cardiolipin (1-18:0, 2-16:1, 3-18:1, 4-18:1) [mitochondrial membrane] + 0.363687 prot_Q06510 [cytoplasm] => monolysocardiolipin (1-18:0, 2-16:1, 4-18:1) [mitochondrial membrane] + phosphatidylcholine (1-16:0, 2-18:1) [mitochondrial membrane]
   Genes: TAZ1 [YPR140W]

2504. phosphatidylcholine (1-16:0, 2-18:1) transport, ER membrane-mitochondrial membrane (reversible)
   phosphatidylcholine (1-16:0, 2-18:1) [mitochondrial membrane] => phosphatidylcholine (1-16:0, 2-18:1) [endoplasmic reticulum membrane]

2505. PC (1-16:0, 2-18:1) diacylglycerol (1-16:1, 2-18:1) acyltransferase, ER membrane, EC 2.3.1.158
   diglyceride (1-16:1, 2-18:1) [endoplasmic reticulum membrane] + phosphatidylcholine (1-16:0, 2-18:1) [endoplasmic reticulum membrane] + 6048.08 prot_P40345 [cytoplasm] => triglyceride (1-16:1, 2-18:1, 3-18:1) [endoplasmic reticulum membrane] + 1-acylglycerophosphocholine (16:0) [endoplasmic reticulum membrane]
   Genes: LRO1 [YNR008W]

2506. PC phospholipase B (1-16:0, 2-18:1), ER membrane, EC 3.1.1.5
   H2O [endoplasmic reticulum membrane] + phosphatidylcholine (1-16:0, 2-18:1) [endoplasmic reticulum membrane] + 0.0489697 prot_Q04958 [cytoplasm] => H+ [endoplasmic reticulum membrane] + oleate [endoplasmic reticulum membrane] + 1-acylglycerophosphocholine (16:0) [endoplasmic reticulum membrane]
   Genes: NTE1 [YML059C]

2507. phosphatidylcholine (1-16:0, 2-18:1) transport, ER membrane-lipid particle
   phosphatidylcholine (1-16:0, 2-18:1) [endoplasmic reticulum membrane] => phosphatidylcholine (1-16:0, 2-18:1) [lipid particle]

2508. PC phospholipase A2 (1-16:0, 2-18:1), lipid particle, EC 3.1.1.3
   H2O [lipid particle] + phosphatidylcholine (1-16:0, 2-18:1) [lipid particle] + 2.31972 prot_P36165 [cytoplasm] => H+ [lipid particle] + oleate [lipid particle] + 1-acylglycerophosphocholine (16:0) [lipid particle]
   Genes: TGL4 [YKR089C]

2509. phosphatidylcholine (1-16:0, 2-18:1) transport, ER membrane-lipid particle (reversible)
   phosphatidylcholine (1-16:0, 2-18:1) [lipid particle] => phosphatidylcholine (1-16:0, 2-18:1) [endoplasmic reticulum membrane]

2510. phosphatidylcholine (1-16:0, 2-18:1) transport, ER membrane-mitochondrial membrane
   phosphatidylcholine (1-16:0, 2-18:1) [endoplasmic reticulum membrane] => phosphatidylcholine (1-16:0, 2-18:1) [mitochondrial membrane]

2511. phosphatidylcholine (1-16:0, 2-18:1) transport, ER membrane-cell envelope
   phosphatidylcholine (1-16:0, 2-18:1) [endoplasmic reticulum membrane] => phosphatidylcholine (1-16:0, 2-18:1) [cell envelope]

2512. PC phospholipase B (1-16:0, 2-18:1), cell envelope, EC 3.1.1.5
   H2O [cell envelope] + phosphatidylcholine (1-16:0, 2-18:1) [cell envelope] + 0.0187541 prot_P39105 [cytoplasm] => H+ [cell envelope] + 1-acylglycerophosphocholine (16:0) [cell envelope] + oleate [cell envelope]
   Genes: PLB1 [YMR008C]

2513. LPC phospholipase B (16:0), cell envelope, EC 3.1.1.5
   H2O [cell envelope] + 1-acylglycerophosphocholine (16:0) [cell envelope] + 0.0187541 prot_P39105 [cytoplasm] => H+ [cell envelope] + sn-glycero-3-phosphocholine [cell envelope] + palmitate [cell envelope]
   Genes: PLB1 [YMR008C]

2514. PC phospholipase D (1-16:0, 2-18:1), cell envelope, EC 3.1.4.4
   H+ [cell envelope] + H2O [cell envelope] + phosphatidylcholine (1-16:0, 2-18:1) [cell envelope] + 0.310202 prot_P36126 [cytoplasm] => choline [cell envelope] + phosphatidate (1-16:0, 2-18:1) [cell envelope]
   Genes: SPO14 [YKR031C]